beta-Alanine Metabolism (SMP0453661)

Organism: Weissella confusa LBAE C39-2
Category: Metabolite Pathway / Metabolic
Propagated by homology from SMP0000915

Summary:
Beta-Alanine metabolism starts as a product of aspartate metabolism. Aspartate is decarboxylated by aspartate 1-decarboxylase, releasing carbon dioxide and beta-alanine. Beta-Alanine is then metabolized through a pantothenate synthease resulting in pantothenic acid. Pantothenic acid then undergoes phosphorylation through an ATP-driven pantothenate kinase, resulting in D-4-phosphopantothenate. Pantothenate, vitamin B5, is a precursor for synthesis of 4'-phosphopantetheine moiety of coenzyme A and acyl carrier protein. Plants and microorganisms can synthesize pantothenate de novo, but animals must obtain it from diet. Enzymes of beta-alanine metabolism are targets for anti-microbial drugs.